KBase model GCF_000023705.1: Vitamin B6 metabolism
Organism: Methylotenera mobilis JLW8
6 reactions and 5 genes.
The model file names no subsystems; reactions are grouped by the subsystem or pathway that their identifiers have in BiGG, VMH, KEGG or MetaCyc, so a group may be only a fragment of its pathway.

1. pyridoxine 5'-phosphate synthase, EC 2.6.99.2
   1-deoxy-D-xylulose5-phosphate + 3-Amino-2-oxopropyl phosphate → 2 H2O + Phosphate + H+ + Pyridoxine phosphate  (cytosol)
   Genes: MMOL_RS08265
   KEGG R05838

2. D-erythrose 4-phosphate:NAD+ oxidoreductase, EC 1.2.1.72
   H2O + NAD + D-Erythrose4-phosphate → NADH + 2 H+ + 4-Phosphoerythronate  (cytosol)
   Genes: MMOL_RS10035
   KEGG R01825

3. NAD-dependent threonine 4-phosphate dehydrogenase, EC 1.1.1.262
   NAD + 4-(Phosphonooxy)-threonine ⇌ NADH + H+ + 2-Amino-3-oxo-4-phosphonooxybutyrate  (cytosol)
   Genes: MMOL_RS02965
   KEGG R05681

4. O-Phospho-4-hydroxy-L-threonine phospho-lyase (adding water), EC 4.2.3.1
   H2O + 4-(Phosphonooxy)-threonine → Phosphate + 4-Hydroxy-L-threonine  (cytosol)
   Genes: MMOL_RS07765
   KEGG R05086

5. O-Phospho-4-hydroxy-L-threonine:2-oxoglutarate aminotransferase, EC 2.6.1.52
   2-Oxoglutarate + 4-(Phosphonooxy)-threonine ⇌ L-Glutamate + 2-Oxo-3-hydroxy-4-phosphobutanoate  (cytosol)
   Genes: MMOL_RS05030
   KEGG R05085

6. Pyridoxal 5-phosphate synthase
   L-Glutamine + Glyceraldehyde3-phosphate + D-Ribulose5-phosphate → 3 H2O + Phosphate + Pyridoxal phosphate + L-Glutamate + H+  (cytosol)

Genes: MMOL_RS08265, MMOL_RS10035, MMOL_RS02965, MMOL_RS07765, MMOL_RS05030